One subsystem of output_pathwaytools_HS (PaulineGHG/aucomana), a genome-scale metabolic model of an organism or community that the file does not name: 4 reactions and 4 genes.

1. aconitate hydratase 2
   (2R,3S)-2-methylisocitrate <=> cis-2-methylaconitate + H2O  (cytosol)
   Genes: CP000802_1_0122

2. methylisocitrate lyase
   (2R,3S)-2-methylisocitrate <=> succinate + pyruvate  (cytosol)
   Genes: CP000802_1_0397

3. propionate--CoA ligase
   CoA + propanoate + ATP => propanoyl-CoA + diphosphate + AMP  (cytosol)
   Genes: CP000802_1_0400

4. 2-methylcitrate synthase
   propanoyl-CoA + H2O + oxaloacetate <=> (2S,3S)-2-methylcitrate + CoA + H+  (cytosol)
   Genes: CP000802_1_0398

Subsystem: 2-methylcitrate cycle II